One subsystem of Model Exported from COBRA Toolbox (emilpaulitz/PCM), a genome-scale metabolic model of an organism or community that the file does not name: 8 reactions and 1 gene.

1. 2-isopentenyl-diphosphate:AMP delta2-isopentenyltransferase, EC 2.5.1.27
   Adenosine 5-monophosphate + 2 H+, proton + Dimethylallyl_diphosphate + 0.447034 prot_standard -> Diphosphate, Pyrophosphate + N6-Prenyladenosine 5'-phosphate  (chloroplast)

2. isopentenyladenosine-5'-monophosphate,NADPH---hemoprotein reductase:oxygen oxidoreductase (trans-zeatin-riboside-monophosphate-forming), EC 1.14.13.-
   O2, oxygen + H+, proton + [Reduced NADPH---hemoprotein reductase] + N6-Prenyladenosine 5'-phosphate + 0.447034 prot_standard -> H2O, water + [Oxidized NADPH---hemoprotein reductase] + trans-Zeatin riboside monophosphate  (chloroplast)

3. isopentenyladenosine-5'-monophosphate,NADPH---hemoprotein reductase:oxygen oxidoreductase (trans-zeatin-riboside-monophosphate-forming) (reversible), EC 1.14.13.-
   H2O, water + [Oxidized NADPH---hemoprotein reductase] + trans-Zeatin riboside monophosphate + 0.447034 prot_standard -> O2, oxygen + H+, proton + [Reduced NADPH---hemoprotein reductase] + N6-Prenyladenosine 5'-phosphate  (chloroplast)

4. dimethylallyl-diphosphate:ATP dimethylallyltransferase, EC 2.5.1.112
   Adenosine 5-triphosphate + 4 H+, proton + Dimethylallyl_diphosphate + 0.890236 prot_G00022 -> Diphosphate, Pyrophosphate + N6-Prenyladenosine 5'-triphosphate  (chloroplast)
   Genes: ATTanz_1_1G33000

5. dimethylallyl-diphosphate:ADP dimethylallyltransferase, EC 2.5.1.112
   Adenosine 5-diphosphate + 3 H+, proton + Dimethylallyl_diphosphate + 0.831501 prot_G00022 -> Diphosphate, Pyrophosphate + N6-Prenyladenosine 5'-diphosphate  (chloroplast)
   Genes: ATTanz_1_1G33000

6. trans-Zeatin riboside monophosphate dephosphorylation (reversible)
   Orthophosphate + 2 H+, proton + trans-Zeatin riboside + 0.447034 prot_standard -> H2O, water + trans-Zeatin riboside monophosphate  (chloroplast)

7. trans-Zeatin riboside monophosphate dephosphorylation
   H2O, water + trans-Zeatin riboside monophosphate + 0.447034 prot_standard -> Orthophosphate + 2 H+, proton + trans-Zeatin riboside  (chloroplast)

8. trans-zeatin riboside transporter, precursor for zeatin/cytokininin production
   trans-Zeatin riboside [chloroplast] -> trans-Zeatin riboside [cytosol]

Subsystem: cytokinin biosynthesis